Model Exported from COBRA Toolbox (hongzhonglu/yeast_GEM_multi_omics_analysis): Pentose phosphate pathway
Organism: Saccharomyces cerevisiae S288C
13 reactions and 19 genes.

- D-glucose 6-phosphate <-> D-glucose 1-phosphate in the cytoplasm. phosphoglucomutase, encoded by PGM2 or PGM1.
- alpha-D-ribose 1-phosphate(2-) <-> ribose-5-phosphate in the cytoplasm. phosphopentomutase, encoded by PGM1 or PGM2 or PRM15.
- ATP + ribose-5-phosphate -> AMP + H+ + PRPP in the cytoplasm. phosphoribosylpyrophosphate synthetase, encoded by (PRS1 and PRS2) or (PRS1 and PRS3) or (PRS1 and PRS4) or (PRS2 and PRS5) or (PRS4 and PRS5).
- D-ribulose 5-phosphate <-> ribose-5-phosphate in the cytoplasm. ribose-5-phosphate isomerase, encoded by RKI1.
- D-xylulose 5-phosphate + ribose-5-phosphate <-> glyceraldehyde 3-phosphate + sedoheptulose 7-phosphate in the cytoplasm. transketolase 1, encoded by TKL2 or TKL1.
- glyceraldehyde 3-phosphate + sedoheptulose 7-phosphate <-> D-erythrose 4-phosphate + D-fructose 6-phosphate in the cytoplasm. transaldolase, encoded by NQM1 or TAL1.
- D-erythrose 4-phosphate + D-xylulose 5-phosphate <-> D-fructose 6-phosphate + glyceraldehyde 3-phosphate in the cytoplasm. transketolase 2, encoded by TKL2 or TKL1.
- H+ + NADPH + 5-dehydro-D-gluconate -> NADP(+) + D-gluconate in the cytoplasm. D-Gluconate:NADP+ 5-oxidoreductase, no gene assigned.
- D-glucose 6-phosphate + NADP(+) -> 6-O-phosphono-D-glucono-1,5-lactone + H+ + NADPH in the cytoplasm. glucose 6-phosphate dehydrogenase, encoded by ZWF1.
- 6-O-phosphono-D-glucono-1,5-lactone + H2O -> 6-phospho-D-gluconate + H+ in the cytoplasm. 6-phosphogluconolactonase, encoded by SOL4 or SOL3.
- 6-phospho-D-gluconate + NADP(+) -> CO2 + D-ribulose 5-phosphate + NADPH in the cytoplasm. phosphogluconate dehydrogenase, encoded by GND2 or GND1.
- D-ribulose 5-phosphate <-> D-xylulose 5-phosphate in the cytoplasm. ribulose 5-phosphate 3-epimerase, encoded by RPE1.
- 6-phospho-D-gluconate + H2O -> phosphate + D-gluconate in the cytoplasm. 6-phosphogluconate phosphatase, no gene assigned. metabolites observed in metabolomics data (PR #156) | model.S(610,3928) curated (PR #222)